Pathway: Metabolic pathways - Zygosaccharomyces rouxii (part 6 of 8)
KEGG pathway zro01100
Organism: Zygosaccharomyces rouxii (Eukaryotes > Fungi > Ascomycetes > Saccharomycetes)
Projected from a reference pathway through KEGG orthologs, so not all of it need apply to this organism.

[Further reactions]
  Pyruvate <=> Mercaptopyruvate. Mercaptopyruvate + Thioredoxin <=> Hydrogen sulfide + Pyruvate + Thioredoxin disulfide (R03105, EC 2.8.1.2). Catalysed by thiosulfate/3-mercaptopyruvate sulfurtransferase: ZYRO0F07700g.
  3-Sulfinylpyruvate <=> 3-Sulfino-L-alanine. 3-Sulfino-L-alanine + 2-Oxoglutarate <=> 3-Sulfinylpyruvate + L-Glutamate (R02619, EC 2.6.1.1). Catalysed by aspartate aminotransferase, cytoplasmic: ZYRO0B09350g; aspartate aminotransferase, mitochondrial: ZYRO0G03278g.
  L-Cysteine + [Enzyme]-cysteine <=> [Enzyme]-S-sulfanylcysteine. [Enzyme]-cysteine + L-Cysteine <=> [Enzyme]-S-sulfanylcysteine + L-Alanine (R07460, EC 2.8.1.7). Catalysed by cysteine desulfurase: ZYRO0E04818g.
  3-Sulfino-L-alanine <=> Hypotaurine. 3-Sulfino-L-alanine <=> Hypotaurine + CO2 (R02466, EC 4.1.1.15). Catalysed by glutamate decarboxylase: ZYRO0F12826g.
  Taurine <=> L-Cysteate. L-Cysteate <=> Taurine + CO2 (R01682, EC 4.1.1.15). Catalysed by glutamate decarboxylase: ZYRO0F12826g.
  Pyruvate <=> (R)-Lactate. Pyruvate + (R)-2-Hydroxyglutarate <=> (R)-Lactate + 2-Oxoglutarate (R11593, EC 1.1.99.40). Catalysed by (R)-2-hydroxyglutarate---pyruvate transhydrogenase: ZYRO0C09218g.
  Mercaptopyruvate <=> L-Cysteine. L-Cysteine + 2-Oxoglutarate <=> Mercaptopyruvate + Glutamate (R00896, EC 2.6.1.1). Catalysed by aspartate aminotransferase, cytoplasmic: ZYRO0B09350g; aspartate aminotransferase, mitochondrial: ZYRO0G03278g.
  Phosphoenolpyruvate <=> Pyruvate. Nucleoside triphosphate + Pyruvate <=> NDP + Phosphoenolpyruvate (R02320, EC 2.7.1.40). Catalysed by pyruvate kinase: ZYRO0D04686g.
  Glyoxylate <=> Glycolate. Glycolate + NAD+ <=> Glyoxylate + NADH + H+ (R00717, EC 1.1.1.26). Catalysed by glyoxylate reductase: ZYRO0F16874g.
  2-Oxoglutarate <=> Succinyl-CoA. 2-Oxoglutarate + CoA + NAD+ <=> Succinyl-CoA + CO2 + NADH + H+ (R08549, EC 1.2.1.105). Catalysed by 2-oxoglutarate dehydrogenase E1 component: ZYRO0A01386g; dihydrolipoyl dehydrogenase: ZYRO0F03542g; 2-oxoglutarate dehydrogenase E2 component (dihydrolipoamide succinyltransferase): ZYRO0F10494g.
  trans,trans-Farnesyl diphosphate <=> Squalene. 2 trans,trans-Farnesyl diphosphate + NADPH + H+ <=> Squalene + 2 Diphosphate + NADP+ (R06223, EC 2.5.1.21). Catalysed by farnesyl-diphosphate farnesyltransferase: ZYRO0A00924g.
  Lanosterol <=> 4,4-Dimethyl-5alpha-cholesta-8,14,24-trien-3beta-ol. Lanosterol + 6 Reduced ferredoxin + 6 H+ + 3 Oxygen <=> 4,4-Dimethyl-5alpha-cholesta-8,14,24-trien-3beta-ol + Formate + 6 Oxidized ferredoxin + 4 H2O (R12323, EC 1.14.15.36). Catalysed by sterol 14alpha-demethylase: ZYRO0D14036g.
  (S)-3-Hydroxyisobutyryl-CoA <=> (S)-3-Hydroxyisobutyrate. (S)-3-Hydroxyisobutyryl-CoA + H2O <=> CoA + (S)-3-Hydroxyisobutyrate (R05064, EC 3.1.2.4). Catalysed by 3-hydroxyisobutyryl-CoA hydrolase: ZYRO0F01254g.
  (S)-Methylmalonate semialdehyde <=> Methylmalonate. (S)-Methylmalonate semialdehyde + NAD+ + H2O <=> Methylmalonate + NADH + H+ (R03869, EC 1.2.1.3). Catalysed by aldehyde dehydrogenase (NAD+): ZYRO0A07216g, ZYRO0A07238g, ZYRO0C00484g, ZYRO0C08646g.
  (S)-Methylmalonate semialdehyde <=> L-3-Aminoisobutanoate. L-3-Aminoisobutanoate + 2-Oxoglutarate <=> (S)-Methylmalonate semialdehyde + L-Glutamate (R04188, EC 2.6.1.22). Catalysed by 4-aminobutyrate aminotransferase / (S)-3-amino-2-methylpropionate transaminase: ZYRO0A11990g.
  (9Z,12Z,15Z)-Octadecatrienoic acid <=> Phosphatidylcholine. Phosphatidylcholine + H2O <=> 1-Acyl-sn-glycero-3-phosphocholine + (9Z,12Z,15Z)-Octadecatrienoic acid (R07859, EC 3.1.1.4). Catalysed by TAG lipase / steryl ester hydrolase / phospholipase A2 / LPA acyltransferase: ZYRO0G14520g.
  Phosphatidylcholine <=> Phosphatidate. Phosphatidylcholine + H2O <=> Phosphatidate + Choline (R01310, EC 3.1.4.4). Catalysed by phospholipase D1/2: ZYRO0F13486g.
  Phenylpyruvate <=> Phenylacetaldehyde. Phenylpyruvate <=> Phenylacetaldehyde + CO2 (R01377, EC 4.1.1.-). Catalysed by phenylpyruvate decarboxylase: ZYRO0G04378g.
  2-Phenylacetamide <=> Phenylacetic acid. 2-Phenylacetamide + H2O <=> Phenylacetic acid + Ammonia (R02540, EC 3.5.1.4). Catalysed by amidase: ZYRO0G12672g.
  3-Fumarylpyruvate <=> Fumarate + Pyruvate. 3-Fumarylpyruvate + H2O <=> Fumarate + Pyruvate (R01085, EC 3.7.1.5). Catalysed by acylpyruvate hydrolase: ZYRO0G04994g.
  L-Phenylalanine <=> Phenylpyruvate. L-Phenylalanine + Pyruvate <=> Phenylpyruvate + L-Alanine (R00692, EC 2.6.1.58). Catalysed by aromatic amino acid aminotransferase II: ZYRO0G05346g.
  L-Tyrosine <=> 3-(4-Hydroxyphenyl)pyruvate. L-Tyrosine + Pyruvate <=> 3-(4-Hydroxyphenyl)pyruvate + L-Alanine (R09254, EC 2.6.1.58). Catalysed by aromatic amino acid aminotransferase II: ZYRO0G05346g.
  D-Ribulose 5-phosphate <=> D-Ribulose. ATP + D-Ribulose <=> ADP + D-Ribulose 5-phosphate (R01526, EC 2.7.1.47). Catalysed by D-ribulokinase: ZYRO0C01782g.
  GMP <=> GDP. GDP + H2O <=> GMP + Orthophosphate (R00328, EC 3.6.1.5). Catalysed by Golgi apyrase: ZYRO0D09570g.
  GDP <=> GTP. GTP + H2O <=> GDP + Orthophosphate (R00335, EC 3.6.1.5). Catalysed by Golgi apyrase: ZYRO0D09570g.
  Guanosine 3'-diphosphate 5'-triphosphate <=> Guanosine 3',5'-bis(diphosphate). Guanosine 3'-diphosphate 5'-triphosphate + H2O <=> Guanosine 3',5'-bis(diphosphate) + Orthophosphate (R03409, EC 3.6.1.11). Catalysed by exopolyphosphatase: ZYRO0B08822g.
  GDP <=> GTP. GTP + Pyruvate <=> GDP + Phosphoenolpyruvate (R00430, EC 2.7.1.40). Catalysed by pyruvate kinase: ZYRO0D04686g.
  GTP <=> 3',5'-Cyclic GMP. GTP <=> 3',5'-Cyclic GMP + Diphosphate (R00434, EC 4.6.1.1). Catalysed by adenylate cyclase: ZYRO0B10362g.
  3',5'-Cyclic GMP <=> GMP. 3',5'-Cyclic GMP + H2O <=> GMP (R01234, EC 3.1.4.17). Catalysed by 3',5'-cyclic-nucleotide phosphodiesterase: ZYRO0D05082g, ZYRO0E09702g.
  Guanine <=> GMP. GMP + Diphosphate <=> Guanine + 5-Phospho-alpha-D-ribose 1-diphosphate (R01229, EC 2.4.2.8). Catalysed by hypoxanthine phosphoribosyltransferase: ZYRO0D11638g.
  Xanthine <=> Xanthosine 5'-phosphate. Xanthosine 5'-phosphate + Diphosphate <=> Xanthine + 5-Phospho-alpha-D-ribose 1-diphosphate (R02142, EC 2.4.2.8). Catalysed by hypoxanthine phosphoribosyltransferase: ZYRO0D11638g.
  Xanthosine <=> Xanthine. Xanthosine + Orthophosphate <=> Xanthine + alpha-D-Ribose 1-phosphate (R02297, EC 2.4.2.1). Catalysed by purine-nucleoside phosphorylase: ZYRO0F11462g.
  dGTP <=> dGMP. dGTP + H2O <=> dGMP + Diphosphate (R01855, EC 3.6.1.-). Catalysed by XTP/dITP diphosphohydrolase: ZYRO0G02068g.
  Deoxyguanosine <=> dGMP. dGMP + H2O <=> Deoxyguanosine + Orthophosphate (R01968, EC 3.1.3.89). Catalysed by 5'-deoxynucleotidase: ZYRO0G21692g.
  Deoxyguanosine <=> Guanine. Deoxyguanosine + Orthophosphate <=> Guanine + 2-Deoxy-D-ribose 1-phosphate (R01969, EC 2.4.2.1). Catalysed by purine-nucleoside phosphorylase: ZYRO0F11462g.
  Dihydrofolate <=> Folate. Dihydrofolate + NAD+ <=> Folate + NADH + H+ (R02235, EC 1.5.1.3). Catalysed by dihydrofolate reductase: ZYRO0F06930g.
  Folate <=> Tetrahydrofolate. Tetrahydrofolate + 2 NAD+ <=> Folate + 2 NADH + 2 H+ (R00937, EC 1.5.1.3). Catalysed by dihydrofolate reductase: ZYRO0F06930g.
  5,10-Methylenetetrahydrofolate <=> 5-Methyltetrahydrofolate. 5-Methyltetrahydrofolate + NADP+ <=> 5,10-Methylenetetrahydrofolate + NADPH + H+ (R01224, EC 1.5.1.53). Catalysed by methylenetetrahydrofolate reductase (NADPH): ZYRO0A02838g, ZYRO0E01870g.
  Folinic acid <=> 5,10-Methenyltetrahydrofolate. ATP + Folinic acid + H+ <=> ADP + Orthophosphate + 5,10-Methenyltetrahydrofolate (R02301, EC 6.3.3.2). Catalysed by 5-formyltetrahydrofolate cyclo-ligase: ZYRO0G00418g.
  Tetrahydrofolate <=> 10-Formyltetrahydrofolate. L-Methionyl-tRNA + 10-Formyltetrahydrofolate <=> Tetrahydrofolate + N-Formylmethionyl-tRNA (R03940, EC 2.1.2.9). Catalysed by methionyl-tRNA formyltransferase: ZYRO0G09812g.
  Tetrahydrofolate <=> 5,10-Methenyltetrahydrofolate. 5'-Phosphoribosylglycinamide + 5,10-Methenyltetrahydrofolate + H2O <=> 5'-Phosphoribosyl-N-formylglycinamide + Tetrahydrofolate (R04326, EC 2.1.2.2). Catalysed by phosphoribosylglycinamide formyltransferase: ZYRO0D12056g.
  Folate <=> Tetrahydrofolate. Tetrahydrofolate + 2 NADP+ <=> Folate + 2 NADPH + 2 H+ (R00940, EC 1.5.1.3). Catalysed by dihydrofolate reductase: ZYRO0F06930g.
  Dihydrofolate <=> Folate. Dihydrofolate + NADP+ <=> Folate + NADPH + H+ (R02236, EC 1.5.1.3). Catalysed by dihydrofolate reductase: ZYRO0F06930g.
  Thiosulfate <=> Sulfite. Thiosulfate + Cyanide ion <=> Sulfite + Thiocyanate (R01931, EC 2.8.1.1). Catalysed by thiosulfate/3-mercaptopyruvate sulfurtransferase: ZYRO0F07700g.
  Sulfate <=> Adenylyl sulfate. ADP + Sulfate <=> Orthophosphate + Adenylyl sulfate (R00530, EC 2.7.7.5). Catalysed by sulfate adenylyltransferase (ADP) / ATP adenylyltransferase: ZYRO0F18216g.
  Adenylyl sulfate <=> P1,P4-Bis(5'-adenosyl)tetraphosphate. Adenylyl sulfate + ATP <=> Sulfate + P1,P4-Bis(5'-adenosyl)tetraphosphate (R01618, EC 2.7.7.53). Catalysed by sulfate adenylyltransferase (ADP) / ATP adenylyltransferase: ZYRO0F18216g.
  ADP <=> AMP. ADP + H2O <=> AMP + Orthophosphate (R00122, EC 3.6.1.5). Catalysed by Golgi apyrase: ZYRO0D09570g.
  AMP <=> Adenosine. ATP + Adenosine <=> ADP + AMP (R00185, EC 2.7.1.20). Catalysed by adenosine kinase: ZYRO0D01936g.
  Adenosine <=> Adenine. Adenosine + Orthophosphate <=> Adenine + alpha-D-Ribose 1-phosphate (R01561, EC 2.4.2.1). Catalysed by purine-nucleoside phosphorylase: ZYRO0F11462g.
  AMP <=> Adenine. AMP + Diphosphate <=> Adenine + 5-Phospho-alpha-D-ribose 1-diphosphate (R00190, EC 2.4.2.7). Catalysed by adenine phosphoribosyltransferase: ZYRO0D13222g.
  P1,P4-Bis(5'-adenosyl)tetraphosphate <=> ADP. ADP + ATP <=> Orthophosphate + P1,P4-Bis(5'-adenosyl)tetraphosphate (R00126, EC 2.7.7.53). Catalysed by sulfate adenylyltransferase (ADP) / ATP adenylyltransferase: ZYRO0F18216g.
  ATP <=> 3',5'-Cyclic AMP. ATP <=> 3',5'-Cyclic AMP + Diphosphate (R00089, EC 4.6.1.1). Catalysed by adenylate cyclase: ZYRO0B10362g.
  3',5'-Cyclic AMP <=> AMP. 3',5'-Cyclic AMP + H2O <=> AMP (R00191, EC 3.1.4.17). Catalysed by 3',5'-cyclic-nucleotide phosphodiesterase: ZYRO0D05082g, ZYRO0E09702g.
  dATP <=> dADP. dATP + Pyruvate <=> dADP + Phosphoenolpyruvate (R01138, EC 2.7.1.40). Catalysed by pyruvate kinase: ZYRO0D04686g.
  dADP <=> dAMP. ATP + dAMP <=> ADP + dADP (R01547, EC 2.7.4.3). Catalysed by adenylate kinase: ZYRO0C02354g; adenylate kinase: ZYRO0F11660g.
  dAMP <=> Deoxyadenosine. dAMP + H2O <=> Deoxyadenosine + Orthophosphate (R02088, EC 3.1.3.89). Catalysed by 5'-deoxynucleotidase: ZYRO0G21692g.
  Deoxyadenosine <=> Adenine. Deoxyadenosine + Orthophosphate <=> Adenine + 2-Deoxy-D-ribose 1-phosphate (R02557, EC 2.4.2.1). Catalysed by purine-nucleoside phosphorylase: ZYRO0F11462g.
  L-Methionine <=> L-Methionine S-oxide. L-Methionine + Thioredoxin disulfide + H2O <=> L-Methionine S-oxide + Thioredoxin (R02025, EC 1.8.4.14). Catalysed by L-methionine (R)-S-oxide reductase: ZYRO0C14476g.
  1-(5'-Phosphoribosyl)-5-amino-4-imidazolecarboxamide <=> 5-Amino-4-imidazolecarboxyamide. 1-(5'-Phosphoribosyl)-5-amino-4-imidazolecarboxamide + Diphosphate <=> 5-Amino-4-imidazolecarboxyamide + 5-Phospho-alpha-D-ribose 1-diphosphate (R04378, EC 2.4.2.7). Catalysed by adenine phosphoribosyltransferase: ZYRO0D13222g.
  Hypoxanthine <=> Adenine. Adenine + H2O <=> Hypoxanthine + Ammonia (R01244, EC 3.5.4.2). Catalysed by adenine deaminase: ZYRO0G05390g.
  Hypoxanthine <=> Deoxyinosine. Deoxyinosine + Orthophosphate <=> Hypoxanthine + 2-Deoxy-D-ribose 1-phosphate (R02748, EC 2.4.2.1). Catalysed by purine-nucleoside phosphorylase: ZYRO0F11462g.
  IMP <=> Hypoxanthine. IMP + Diphosphate <=> Hypoxanthine + 5-Phospho-alpha-D-ribose 1-diphosphate (R01132, EC 2.4.2.8). Catalysed by hypoxanthine phosphoribosyltransferase: ZYRO0D11638g.
  Dimethylallyl diphosphate <=> tRNA containing 6-isopentenyladenosine. Dimethylallyl diphosphate + tRNA adenine <=> Diphosphate + tRNA containing 6-isopentenyladenosine (R01122, EC 2.5.1.75). Catalysed by tRNA dimethylallyltransferase: ZYRO0F09460g.
  D-Fructose <=> D-Fructose 6-phosphate. ATP + D-Fructose <=> ADP + D-Fructose 6-phosphate (R00760, EC 2.7.1.1). Catalysed by hexokinase: ZYRO0B14520g, ZYRO0E09878g, ZYRO0F17864g.
  D-Fructose 1-phosphate <=> Glycerone phosphate. D-Fructose 1-phosphate <=> Glycerone phosphate + D-Glyceraldehyde (R02568, EC 4.1.2.13). Catalysed by fructose-bisphosphate aldolase, class II: ZYRO0E06556g.
  alpha-D-Glucose <=> beta-D-Glucose (R01602, EC 5.1.3.3). Catalysed by aldose 1-epimerase: ZYRO0A04158g.
  beta-D-Glucose <=> beta-D-Glucose 6-phosphate. ATP + beta-D-Glucose <=> ADP + beta-D-Glucose 6-phosphate (R01600, EC 2.7.1.1). Catalysed by hexokinase: ZYRO0B14520g, ZYRO0E09878g, ZYRO0F17864g.
  alpha-D-Glucose <=> Dextrin. Dextrin + H2O <=> D-Glucose + Dextrin (R01791, EC 3.2.1.3). Catalysed by glucoamylase: ZYRO0D02772g.
  CTP <=> CMP. CTP + H2O <=> CMP + Diphosphate (R00515, EC 3.6.1.-). Catalysed by nucleoside triphosphate pyrophosphatase: ZYRO0B09768g.
  Cytidine <=> Uridine. Cytidine + H2O <=> Uridine + Ammonia (R01878, EC 3.5.4.5). Catalysed by cytidine deaminase: ZYRO0C04136g.
  Uridine <=> Uracil. Uridine + H2O <=> Uracil + D-Ribose (R01080, EC 3.2.2.3). Catalysed by uridine nucleosidase: ZYRO0D11660g.
  Uracil <=> Cytosine. Cytosine + H2O <=> Uracil + Ammonia (R00974, EC 3.5.4.1). Catalysed by cytosine/creatinine deaminase: ZYRO0C16148g.
  CMP <=> Cytidine. ATP + Cytidine <=> ADP + CMP (R00513, EC 2.7.1.48). Catalysed by uridine kinase: ZYRO0A03498g, ZYRO0D09020g.
  CMP <=> Cytidine. UTP + Cytidine <=> UDP + CMP (R00516). Catalysed by uridine kinase: ZYRO0A03498g, ZYRO0D09020g.
  CMP <=> Cytidine. GTP + Cytidine <=> GDP + CMP (R00517, EC 2.7.1.48). Catalysed by uridine kinase: ZYRO0A03498g, ZYRO0D09020g.
  CMP <=> Cytidine. dATP + Cytidine <=> dADP + CMP (R01548). Catalysed by uridine kinase: ZYRO0A03498g, ZYRO0D09020g.
  CMP <=> Cytidine. dGTP + Cytidine <=> dGDP + CMP (R02091). Catalysed by uridine kinase: ZYRO0A03498g, ZYRO0D09020g.
  CMP <=> Cytidine. dCTP + Cytidine <=> dCDP + CMP (R02371). Catalysed by uridine kinase: ZYRO0A03498g, ZYRO0D09020g.
  CMP <=> Cytidine. dUTP + Cytidine <=> dUDP + CMP (R02372). Catalysed by uridine kinase: ZYRO0A03498g, ZYRO0D09020g.
  CTP <=> CDP. CTP + H2O <=> CDP + Orthophosphate (R00569, EC 3.6.1.5). Catalysed by Golgi apyrase: ZYRO0D09570g.
  CDP <=> CMP. ATP + CMP <=> ADP + CDP (R00512, EC 2.7.4.14). Catalysed by UMP-CMP kinase: ZYRO0D00528g.
  CDP <=> CMP. CDP + H2O <=> CMP + Orthophosphate (R00514, EC 3.6.1.5). Catalysed by Golgi apyrase: ZYRO0D09570g.
  UTP <=> UDP. UTP + H2O <=> UDP + Orthophosphate (R00159, EC 3.6.1.5). Catalysed by Golgi apyrase: ZYRO0D09570g.
  dUDP <=> dUMP. ATP + dUMP <=> ADP + dUDP (R02098, EC 2.7.4.9). Catalysed by dTMP kinase: ZYRO0G04554g.
  dUMP <=> dCMP. dCMP + H2O <=> dUMP + Ammonia (R01663, EC 3.5.4.12). Catalysed by dCMP deaminase: ZYRO0G04972g.
  D-Proline <=> 1-Pyrroline-2-carboxylate. D-Proline + Oxygen <=> 1-Pyrroline-2-carboxylate + Hydrogen peroxide (R02894, EC 1.4.3.3). Catalysed by D-amino-acid oxidase: ZYRO0A12804g, ZYRO0B01892g, ZYRO0G21538g.
  Cadaverine <=> 5-Aminopentanal. Cadaverine + H2O + Oxygen <=> 5-Aminopentanal + Ammonia + Hydrogen peroxide (R06740, EC 1.4.3.21). Catalysed by primary-amine oxidase: ZYRO0B02112g.
  D-Serine <=> Pyruvate. D-Serine <=> Pyruvate + Ammonia (R00221, EC 4.3.1.18). Catalysed by D-serine ammonia-lyase: ZYRO0G19404g.
  L-Serine <=> Dehydroalanine. L-Serine <=> Dehydroalanine + H2O (R00590, EC 4.3.1.17). Catalysed by L-serine/L-threonine ammonia-lyase: ZYRO0F15774g, ZYRO0F18524g.
  L-Serine <=> L-Cysteine. L-Serine + Hydrogen sulfide <=> L-Cysteine + H2O (R00891, EC 4.2.1.22). Catalysed by cystathionine beta-synthase: ZYRO0G07128g.
  L-Serine <=> 5,10-Methylenetetrahydromethanopterin. L-Serine + 5,6,7,8-Tetrahydromethanopterin <=> 5,10-Methylenetetrahydromethanopterin + Glycine + H2O (R09099, EC 2.1.2.1). Catalysed by glycine hydroxymethyltransferase: ZYRO0B09130g, ZYRO0F03146g.
  UDP-N-acetyl-alpha-D-glucosamine <=> Chitin. UDP-N-acetyl-alpha-D-glucosamine + Chitin <=> UDP + Chitin (R02335, EC 2.4.1.16). Catalysed by chitin synthase: ZYRO0A04004g, ZYRO0A04048g, ZYRO0C10054g.
  Chitin <=> N-Acetyl-D-glucosamine. Chitin + H2O <=> N-Acetyl-D-glucosamine + Chitin (R01206, EC 3.2.1.14). Catalysed by chitinase: ZYRO0D14564g, ZYRO0F10186g.
  Chitin <=> Chitosan. Chitin + n H2O <=> Chitosan + n Acetate (R02333, EC 3.5.1.41). Catalysed by chitin deacetylase: ZYRO0B00462g.
  Chitin <=> Chitobiose. Chitin + H2O <=> Chitobiose + Chitin (R02334, EC 3.2.1.14). Catalysed by chitinase: ZYRO0D14564g, ZYRO0F10186g.
  Uroporphyrinogen I <=> Coproporphyrinogen I. Uroporphyrinogen I <=> Coproporphyrinogen I + 4 CO2 (R04972, EC 4.1.1.37). Catalysed by uroporphyrinogen decarboxylase: ZYRO0G12518g.
  Heme <=> Cytochrome c. Cytochrome c <=> Apocytochrome c + Heme (R02480, EC 4.4.1.17). Catalysed by cytochrome c heme-lyase: ZYRO0D04818g, ZYRO0E00814g.
  Heme <=> Heme O. Heme + H2O + trans,trans-Farnesyl diphosphate <=> Heme O + Diphosphate (R07411, EC 2.5.1.141). Catalysed by heme o synthase: ZYRO0F11990g.
  Heme O <=> Heme A. Heme O + H2O + 2 Acceptor <=> Heme A + 2 Reduced acceptor (R07412, EC 1.17.99.9). Catalysed by heme a synthase: ZYRO0G06908g.
  Hydroxyproline <=> L-1-Pyrroline-3-hydroxy-5-carboxylate. Hydroxyproline + NAD+ <=> L-1-Pyrroline-3-hydroxy-5-carboxylate + NADH + H+ (R03291, EC 1.5.1.2). Catalysed by pyrroline-5-carboxylate reductase: ZYRO0D01782g.
  Hydroxyproline <=> L-1-Pyrroline-3-hydroxy-5-carboxylate. Hydroxyproline + NADP+ <=> L-1-Pyrroline-3-hydroxy-5-carboxylate + NADPH + H+ (R03293, EC 1.5.1.2). Catalysed by pyrroline-5-carboxylate reductase: ZYRO0D01782g.
  alpha-D-Ribose 1-phosphate <=> D-Ribose 5-phosphate (R01057, EC 5.4.2.2). Catalysed by phosphoglucomutase: ZYRO0G02508g, ZYRO0G14190g.
  UMP <=> UTP. UTP + H2O <=> UMP + Diphosphate (R00662, EC 3.6.1.-). Catalysed by nucleoside triphosphate pyrophosphatase: ZYRO0B09768g.
  UMP <=> Uracil. UMP + Diphosphate <=> Uracil + 5-Phospho-alpha-D-ribose 1-diphosphate (R00966, EC 2.4.2.9). Catalysed by uracil phosphoribosyltransferase: ZYRO0G05698g.
  UMP <=> Uridine. UTP + Uridine <=> UDP + UMP (R00967). Catalysed by uridine kinase: ZYRO0A03498g, ZYRO0D09020g.
  UMP <=> Uridine. GTP + Uridine <=> GDP + UMP (R00968, EC 2.7.1.48). Catalysed by uridine kinase: ZYRO0A03498g, ZYRO0D09020g.
  UMP <=> Uridine. ITP + Uridine <=> IDP + UMP (R00970). Catalysed by uridine kinase: ZYRO0A03498g, ZYRO0D09020g.
  UMP <=> Uridine. dGTP + Uridine <=> dGDP + UMP (R01880). Catalysed by uridine kinase: ZYRO0A03498g, ZYRO0D09020g.
  UMP <=> Uridine. dTTP + Uridine <=> dTDP + UMP (R02097). Catalysed by uridine kinase: ZYRO0A03498g, ZYRO0D09020g.
  UMP <=> Uridine. dCTP + Uridine <=> dCDP + UMP (R02327). Catalysed by uridine kinase: ZYRO0A03498g, ZYRO0D09020g.
  UMP <=> Uridine. dUTP + Uridine <=> dUDP + UMP (R02332). Catalysed by uridine kinase: ZYRO0A03498g, ZYRO0D09020g.
  Riboflavin <=> FMN. FMN + H2O <=> Riboflavin + Orthophosphate (R00548, EC 3.1.3.2). Catalysed by acid phosphatase: ZYRO0G07480g; low molecular weight phosphotyrosine protein phosphatase: ZYRO0C16610g.
  Thiamin diphosphate <=> Thiamin triphosphate. Thiamin diphosphate + ADP <=> Thiamin triphosphate + AMP (R11319, EC 2.7.4.3). Catalysed by adenylate kinase: ZYRO0C02354g.
  Inositol 1-phosphate <=> myo-Inositol. Inositol 1-phosphate + H2O <=> myo-Inositol + Orthophosphate (R01185, EC 3.1.3.25). Catalysed by myo-inositol-1(or 4)-monophosphatase: ZYRO0G16346g, ZYRO0G16544g.
  myo-Inositol + CDP-diacylglycerol <=> 1-Phosphatidyl-D-myo-inositol. CDP-diacylglycerol + myo-Inositol <=> CMP + 1-Phosphatidyl-D-myo-inositol (R01802, EC 2.7.8.11). Catalysed by CDP-diacylglycerol--inositol 3-phosphatidyltransferase: ZYRO0C12540g.
  1-Phosphatidyl-D-myo-inositol <=> 1-Phosphatidyl-1D-myo-inositol 3-phosphate. ATP + 1-Phosphatidyl-D-myo-inositol <=> ADP + 1-Phosphatidyl-1D-myo-inositol 3-phosphate (R03362, EC 2.7.1.137). Catalysed by phosphatidylinositol 3-kinase: ZYRO0C04356g.
  1-Phosphatidyl-D-myo-inositol <=> 1-Phosphatidyl-1D-myo-inositol 3-phosphate. 1-Phosphatidyl-1D-myo-inositol 3-phosphate + H2O <=> 1-Phosphatidyl-D-myo-inositol + Orthophosphate (R03363, EC 3.1.3.67). Catalysed by phosphatidylinositol-3,4,5-trisphosphate 3-phosphatase and dual-specificity protein phosphatase PTEN: ZYRO0G06292g.
  1-Phosphatidyl-D-myo-inositol <=> 1-Phosphatidyl-1D-myo-inositol 4-phosphate. 1-Phosphatidyl-1D-myo-inositol 4-phosphate + H2O <=> 1-Phosphatidyl-D-myo-inositol + Orthophosphate (R11680, EC 3.1.3.-). Catalysed by phosphatidylinositol 4-phosphatase: ZYRO0G02398g.
  1-Phosphatidyl-1D-myo-inositol 4-phosphate <=> 1-Phosphatidyl-D-myo-inositol 4,5-bisphosphate. 1-Phosphatidyl-D-myo-inositol 4,5-bisphosphate + H2O <=> 1-Phosphatidyl-1D-myo-inositol 4-phosphate + Orthophosphate (R04404, EC 3.1.3.36). Catalysed by synaptojanin: ZYRO0B09702g, ZYRO0D09394g.
  (GlcN)1 (Ino-P)1 <=> 6-(alpha-D-glucosaminyl)-1D-myo-inositol. G00144 + H2O <=> 6-(alpha-D-glucosaminyl)-1D-myo-inositol + Phosphatidate (R06623, EC 3.1.4.50). Catalysed by glycosylphosphatidylinositol phospholipase D: ZYRO0D03256g.
  (GlcN)1 (Ino(acyl)-P)1 (Man)3 (EtN)1 (P)1 <=> (GlcN)1 (Ino(acyl)-P)1 (Man)4 (EtN)1 (P)1. Dolichyl phosphate D-mannose + G00149 <=> Dolichyl phosphate + G00140 (R07129, EC 2.4.1.-). Catalysed by GPI mannosyltransferase 4: ZYRO0D11550g.
  (GlcN)1 (Ino(acyl)-P)1 (Man)4 (EtN)1 (P)1 <=> (GlcN)1 (Ino(acyl)-P)1 (Man)4 (EtN)2 (P)2. Phosphatidylethanolamine + G00140 <=> 1,2-Diacyl-sn-glycerol + G00141 (R05923, EC 2.7.-.-). Catalysed by GPI ethanolamine phosphate transferase 2/3 subunit F: ZYRO0C13838g; GPI ethanolamine phosphate transferase 3 subunit O: ZYRO0B01034g.
  (GlcN)1 (Ino(acyl)-P)1 (Man)4 (EtN)2 (P)2 <=> (GlcN)1 (Ino(acyl)-P)1 (Man)4 (EtN)3 (P)3. Phosphatidylethanolamine + G00141 <=> 1,2-Diacyl-sn-glycerol + G00151 (R05924, EC 2.7.-.-). Catalysed by GPI ethanolamine phosphate transferase 2/3 subunit F: ZYRO0C13838g; ethanolamine phosphate transferase 2 subunit G: ZYRO0G20724g.
  Menaquinone <=> Menaquinol. Menaquinone + H+ + NADH <=> Menaquinol + NAD+ (R02964, EC 1.6.5.2). Catalysed by NAD(P)H dehydrogenase (quinone): ZYRO0A03124g, ZYRO0A03190g, ZYRO0E04312g.
  2-Polyprenyl-6-methoxyphenol <=> 2-Polyprenyl-6-methoxy-1,4-benzoquinone. 2-Polyprenyl-6-methoxyphenol + Oxygen <=> 2-Polyprenyl-6-methoxy-1,4-benzoquinone + H2O (R08773, EC 1.14.13.-). Catalysed by 4-hydroxy-3-polyprenylbenzoate 5-hydroxylase / 2-methoxy-6-polyprenylphenol 4-hydroxylase: ZYRO0F16192g.
  2-Polyprenyl-6-methoxy-1,4-benzoquinone <=> 2-Polyprenyl-3-methyl-6-methoxy-1,4-benzoquinone. 2-Polyprenyl-6-methoxy-1,4-benzoquinone + S-Adenosyl-L-methionine <=> 2-Polyprenyl-3-methyl-6-methoxy-1,4-benzoquinone + S-Adenosyl-L-homocysteine (R08774). Catalysed by 2-methoxy-6-polyprenyl-1,4-benzoquinol methylase: ZYRO0G14036g.
  L-Homocysteine <=> L-Methionine. S-Methyl-L-methionine + L-Homocysteine <=> 2 L-Methionine (R11063, EC 2.1.1.10). Catalysed by homocysteine S-methyltransferase: ZYRO0G14212g.
  Sucrose <=> D-Glucose + D-Fructose. Sucrose + H2O <=> D-Fructose + D-Glucose (R00801, EC 3.2.1.26). Catalysed by beta-fructofuranosidase: ZYRO0B13376g.
  alpha,alpha-Trehalose <=> D-Glucose. alpha,alpha-Trehalose + H2O <=> 2 D-Glucose (R00010, EC 3.2.1.28). Catalysed by alpha,alpha-trehalase: ZYRO0A04554g, ZYRO0F13090g.
  UDP-glucose <=> alpha,alpha'-Trehalose 6-phosphate. UDP-glucose + alpha-D-Glucose 6-phosphate <=> UDP + alpha,alpha'-Trehalose 6-phosphate (R02737, EC 2.4.1.15). Catalysed by trehalose 6-phosphate synthase: ZYRO0C16940g; trehalose 6-phosphate synthase/phosphatase: ZYRO0G14762g.
  alpha,alpha'-Trehalose 6-phosphate <=> alpha,alpha-Trehalose. alpha,alpha'-Trehalose 6-phosphate + H2O <=> alpha,alpha-Trehalose + Orthophosphate (R02778, EC 3.1.3.12). Catalysed by trehalose 6-phosphate synthase/phosphatase: ZYRO0G14762g.
  UDP-glucose <=> 1,3-beta-D-Glucan. UDP-glucose + 1,3-beta-D-Glucan <=> UDP + 1,3-beta-D-Glucan (R03118, EC 2.4.1.34). Catalysed by 1,3-beta-glucan synthase: ZYRO0A12518g, ZYRO0D06974g.
  1,3-beta-D-Glucan <=> D-Glucose. 1,3-beta-D-Glucan + H2O <=> D-Glucose + 1,3-beta-D-Glucan (R00308, EC 3.2.1.58). Catalysed by glucan 1,3-beta-glucosidase: ZYRO0C01298g, ZYRO0D15004g, ZYRO0G15884g.
  D-Glucuronolactone <=> D-Glucarate. D-Glucuronolactone + NAD+ + 2 H2O <=> D-Glucarate + NADH + H+ (R02957, EC 1.2.1.3). Catalysed by aldehyde dehydrogenase (NAD+): ZYRO0A07216g, ZYRO0A07238g, ZYRO0C00484g, ZYRO0C08646g.
  O-Succinyl-L-homoserine <=> 2-Oxobutanoate. O-Succinyl-L-homoserine + H2O <=> 2-Oxobutanoate + Succinate + Ammonia (R00999, EC 2.5.1.48). Catalysed by cystathionine gamma-synthase: ZYRO0B08338g.
  O-Succinyl-L-homoserine <=> L-Homocysteine. O-Succinyl-L-homoserine + Hydrogen sulfide <=> L-Homocysteine + Succinate (R01288, EC 2.5.1.48). Catalysed by cystathionine gamma-synthase: ZYRO0B08338g.
  Indole-3-acetaldehyde <=> Indole-3-acetate. Indole-3-acetaldehyde + NAD+ + H2O <=> Indole-3-acetate + NADH + H+ (R02678, EC 1.2.1.3). Catalysed by aldehyde dehydrogenase (NAD+): ZYRO0A07216g, ZYRO0A07238g, ZYRO0C00484g, ZYRO0C08646g.
  (Indol-3-yl)acetamide <=> Indole-3-acetate. (Indol-3-yl)acetamide + H2O <=> Indole-3-acetate + Ammonia (R03096, EC 3.5.1.4). Catalysed by amidase: ZYRO0G12672g.
  L-Formylkynurenine <=> Formylanthranilate. L-Formylkynurenine + H2O <=> Formylanthranilate + L-Alanine (R03936, EC 3.7.1.3). Catalysed by kynureninase: ZYRO0C04708g.
  Formylanthranilate <=> Anthranilate. Formylanthranilate + H2O <=> Formate + Anthranilate (R00988, EC 3.5.1.9). Catalysed by kynurenine formamidase: ZYRO0D12738g.
  Anthranilate <=> L-Kynurenine. L-Kynurenine + H2O <=> Anthranilate + L-Alanine (R00987, EC 3.7.1.3). Catalysed by kynureninase: ZYRO0C04708g.
  L-Kynurenine <=> 4-(2-Aminophenyl)-2,4-dioxobutanoate. L-Kynurenine + 2-Oxoglutarate <=> 4-(2-Aminophenyl)-2,4-dioxobutanoate + L-Glutamate (R01956, EC 2.6.1.7). Catalysed by kynurenine aminotransferase: ZYRO0G20636g.
  3-Hydroxyanthranilate <=> Cinnavalininate. 2 3-Hydroxyanthranilate + 4 Oxygen <=> Cinnavalininate + 2 Superoxide + 2 Hydrogen peroxide + 2 H+ (R02670, EC 1.11.1.6). Catalysed by catalase: ZYRO0B16764g, ZYRO0C17820g, ZYRO0E10318g, ZYRO0F08426g, ZYRO0G22462g.
  Nicotinate D-ribonucleotide <=> Nicotinate. Nicotinate D-ribonucleotide + Diphosphate + ADP + Orthophosphate <=> Nicotinate + 5-Phospho-alpha-D-ribose 1-diphosphate + ATP + H2O + H+ (R01724, EC 6.3.4.21). Catalysed by nicotinate phosphoribosyltransferase: ZYRO0F06182g.
  Nicotinate <=> Nicotinamide. Nicotinamide + H2O <=> Nicotinate + Ammonia (R01268, EC 3.5.1.19). Catalysed by nicotinamidase: ZYRO0G09306g.
  Nicotinate D-ribonucleotide <=> Deamino-NAD+. Deamino-NAD+ + H2O <=> AMP + Nicotinate D-ribonucleotide (R03004, EC 3.6.1.22). Catalysed by NAD+ diphosphatase: ZYRO0C13288g.
  Nicotinate D-ribonucleotide <=> Nicotinate D-ribonucleoside. Nicotinate D-ribonucleotide + H2O <=> Nicotinate D-ribonucleoside + Orthophosphate (R03346, EC 3.1.3.-). Catalysed by IMP and pyridine-specific 5'-nucleotidase: ZYRO0D11902g; pyrimidine and pyridine-specific 5'-nucleotidase: ZYRO0E08844g.
  Nicotinate D-ribonucleoside <=> Nicotinate. Nicotinate D-ribonucleoside + Orthophosphate <=> Nicotinate + alpha-D-Ribose 1-phosphate + H+ (R02295, EC 2.4.2.1). Catalysed by purine-nucleoside phosphorylase: ZYRO0F11462g.
  Nicotinate D-ribonucleoside <=> Nicotinate. Nicotinate D-ribonucleoside + H2O <=> Nicotinate + D-Ribose (R10046, EC 3.2.2.3). Catalysed by uridine nucleosidase: ZYRO0D11660g.
  Nicotinate D-ribonucleotide <=> Nicotinate D-ribonucleoside. Nicotinate D-ribonucleotide + ADP <=> Nicotinate D-ribonucleoside + ATP (R03347, EC 2.7.1.173). Catalysed by nicotinamide/nicotinate riboside kinase: ZYRO0G06270g.
  NAD+ <=> NADP+. ATP + NAD+ <=> ADP + NADP+ (R00104, EC 2.7.1.23). Catalysed by NAD+ kinase: ZYRO0F05302g.
